A KEGG organism pathway
Organism: Mycoplasmoides gallisepticum NC95_13295-2-2P (Prokaryotes > Bacteria > Mycoplasmatota > Mycoplasmoides)
The steps and any description are KEGG's general ones. This genome's genes are matched to them by orthology.

[Reactions]
* D-Glucose 6-phosphate <=> D-Fructose 6-phosphate (R00771, EC 5.3.1.9). Catalysed by glucose-6-phosphate isomerase: pgi (HFMG95NCA_4885).

Name of this pathway: Starch and sucrose metabolism - Mycoplasmoides gallisepticum NC95_13295-2-2P
KEGG pathway mgs00500
Class: Metabolism > Carbohydrate metabolism
